Lactobacillus sp. wkB8 (Tjmoutinho/Lactobacillus): Arginine and proline metabolism
Organism: Lactobacillus sp. wkB8
11 reactions and 9 genes.
The model file names no subsystems; reactions are grouped by the subsystem or pathway that their identifiers have in BiGG, VMH, KEGG or MetaCyc, so a group may be only a fragment of its pathway.

1. Creatinine iminohydrolase, EC 3.5.4.1, 3.5.4.21
   H2O + H+ + Creatinine <-> NH3 + N-Methylhydantoin  (cytosol)
   Genes: 1545702_._3_._peg_._317

2. 1-Pyrroline-4-hydroxy-2-carboxylate aminohydrolase (decyclizing), EC 3.5.4.22
   NH3 + 2,5-Dioxopentanoate -> H2O + H+ + 1-Pyrroline-4-hydroxy-2-carboxylate  (cytosol)
   Genes: 1545702_._3_._peg_._315

3. L-glutamate 5-semialdehyde dehydratase (spontaneous)
   L-Glutamate5-semialdehyde -> H2O + H+ + 1-Pyrroline-5-carboxylate  (cytosol)

4. L-Proline:NADP+ 5-oxidoreductase, EC 1.5.1.2
   NADP + L-Proline <-> NADPH + 2 H+ + 1-Pyrroline-5-carboxylate  (cytosol)
   Genes: 1545702_._3_._peg_._92

5. L-Proline:NAD+ 5-oxidoreductase, EC 1.5.1.2
   NAD + L-Proline <-> NADH + 2 H+ + 1-Pyrroline-5-carboxylate  (cytosol)
   Genes: 1545702_._3_._peg_._92

6. gamma-glutamyl-gamma aminobutyric acid dehydrogenase, EC 1.2.1.-
   H2O + NADP + gamma-glutamyl-gamma-butyraldehyde -> NADPH + 2 H+ + gamma-Glutamyl-GABA  (cytosol)
   Genes: 1545702_._3_._peg_._1696

7. carbamoyl-phosphate:N2-acetyl-L-ornithine carbamoyltransferase, EC 2.1.3.9
   Carbamoylphosphate + N-Acetylornithine -> Phosphate + H+ + N-Acetyl-L-citrulline  (cytosol)
   Genes: 1545702_._3_._peg_._1399 or 1545702_._3_._peg_._1725

8. 4-aminobutanal:NAD+ 1-oxidoreductase, EC 1.2.1.-, 1.2.1.19, 1.2.1.3
   H2O + NAD + 4-Aminobutanal -> NADH + 2 H+ + GABA  (cytosol)
   Genes: 1545702_._3_._peg_._1696

9. L-Arginine:4-aminobutanoate amidinotransferase, EC 2.1.4.1
   L-Arginine + GABA <-> Ornithine + 4-Guanidinobutanoate  (cytosol)
   Genes: 1545702_._3_._peg_._1562 or 1545702_._3_._peg_._1646

10. L-ornithine carboxy-lyase (putrescine-forming), EC 4.1.1.17
   Ornithine + H+ -> CO2 + Putrescine  (cytosol)
   Genes: 1545702_._3_._peg_._1702

11. rxn05126, EC 1.2.1.-
   H2O + NAD + gamma-glutamyl-gamma-butyraldehyde -> NADH + 2 H+ + gamma-Glutamyl-GABA  (cytosol)
   Genes: 1545702_._3_._peg_._1696